One subsystem of m9-EX_sbt__D_e10.0-EX_arg__L_e10.0Context_Model (extrevaro/e-merlin), a genome-scale metabolic model of Escherichia coli str. K-12 substr. MG1655: 5 reactions and 3 genes.
The model file names no subsystems; reactions are grouped by the subsystem or pathway that their identifiers have in BiGG, VMH, KEGG or MetaCyc, so a group may be only a fragment of its pathway.

reaction | equation | compartment | EC | gene rule | PMID
Formate-tetrahydrofolate ligase | ATP C10H12N5O13P3 + Formate + 5,6,7,8-Tetrahydrofolate => 10-Formyltetrahydrofolate + ADP C10H12N5O10P2 + Phosphate | cytosol | 6.3.4.3 | - | -
Methenyltetrahydrofolate cyclohydrolase | H2O + 5,10-Methenyltetrahydrofolate <=> 10-Formyltetrahydrofolate + H+ | cytosol | 1.5.1.15, 3.5.4.9 | folD | -
Glycolaldehyde dehydrogenase | Glycolaldehyde + H2O + NAD+ => Glycolate C2H3O3 + 2 H+ + NADH | cytosol | 1.2.1.21 | aldA | -
Methylenetetrahydrofolate dehydrogenase (NADP) | 5,10-Methylenetetrahydrofolate + NADP+ <=> 5,10-Methenyltetrahydrofolate + NADPH | cytosol | 1.5.1.5 | folD | -
5,10-methylenetetrahydrofolate reductase (NADH) | 2 H+ + 5,10-Methylenetetrahydrofolate + NADH => 5-Methyltetrahydrofolate + NAD+ | cytosol | 1.5.1.20 | metF | -

Genes: aldA, folD, metF

Subsystem: Folate Metabolism